ecoli (jotech/gapseq): fructan biosynthesis
Organism: an organism or community that the file does not name
3 reactions and 1 gene.

1. sucrose:sucrose 1'-beta-D-fructosyltransferase (rxn00012_c0), EC 2.4.1.99
   2 Sucrose <=> D-Glucose + 1F-beta-D-Fructosylsucrose  (cytosol)
   Genes: NP_414660.1

2. sucrose:sucrose 1'-beta-D-fructosyltransferase (rxn15003_c0), EC 2.4.1.99
   2 Sucrose <=> 1F-beta-D-Fructosylsucrose + beta-D-Glucose  (cytosol)
   Genes: NP_414660.1

3. sucrose:sucrose 1'-beta-D-fructosyltransferase (rxn15004_c0), EC 2.4.1.99
   2 Sucrose <=> 1F-beta-D-Fructosylsucrose + ALPHA-D-GLUCOSE  (cytosol)
   Genes: NP_414660.1